HS (PaulineGHG/aucomana): type I lipoteichoic acid biosynthesis (S. aureus)
Organism: an organism or community that the file does not name
5 reactions and 12 genes.

1. diacylglycerol kinase (DIACYLGLYKIN-RXN)
   ATP + a 1,2-diacyl-sn-glycerol -> H+ + a 1,2-diacyl-sn-glycerol 3-phosphate + ADP  (cytosol)
   Genes: (EcHS_A2225) or (EcHS_A4282)

2. phosphatidate cytidylyltransferase (CDPDIGLYSYN-RXN)
   H+ + CTP + a 1,2-diacyl-sn-glycerol 3-phosphate -> a CDP-diacylglycerol + diphosphate  (cytosol)
   Genes: (EcHS_A1492) or (EcHS_A0177)

3. CDP-diacylglycerol--glycerol-3-phosphate 3-phosphatidyltransferase (PHOSPHAGLYPSYN-RXN)
   a CDP-diacylglycerol + sn-glycerol 3-phosphate -> CMP + 1-(3-sn-phosphatidyl)-sn-glycerol 3-phosphate + H+  (cytosol)
   Genes: (EcHS_A1842) or (EcHS_A1491) or (EcHS_A2010)

4. phosphatidylglycerophosphatase B (PGPPHOSPHA-RXN)
   1-(3-sn-phosphatidyl)-sn-glycerol 3-phosphate + H2O -> an L-1-phosphatidyl-sn-glycerol + phosphate  (cytosol)
   Genes: (EcHS_A1389) or (EcHS_A0489) or (EcHS_A2312)

5. UTP-glucose-1-phosphate uridylyltransferase (GLUC1PURIDYLTRANS-RXN)
   α-D-glucopyranose 1-phosphate + H+ + UTP <-> UDP-α-D-glucose + diphosphate  (cytosol)
   Genes: (EcHS_A2202) or (EcHS_A1344)

Genes: EcHS_A1492, EcHS_A0177, EcHS_A2225, EcHS_A4282, EcHS_A2202, EcHS_A1344, EcHS_A1389, EcHS_A0489, EcHS_A2312, EcHS_A1842, EcHS_A1491, EcHS_A2010